# Pentose phosphate pathway - Campylobacter coli RM5611
KEGG pathway ccoi00030
Organism: Campylobacter coli RM5611 (Prokaryotes > Bacteria > Campylobacterota > Campylobacter)
Derived from the reference map by orthology, which does not show that the pathway is active here.
Class: Metabolism > Carbohydrate metabolism

The pentose phosphate pathway is a process of glucose turnover that produces NADPH as reducing equivalents and pentoses as essential parts of nucleotides. There are two different phases in the pathway. One is irreversible oxidative phase in which glucose-6P is converted to ribulose-5P by oxidative decarboxylation, and NADPH is generated. The other is reversible non-oxidative phase in which phosphorylated sugars are interconverted to generate xylulose-5P, ribulose-5P, and ribose-5P. Phosphoribosyl pyrophosphate (PRPP) formed from ribose-5P is an activated compound used in the biosynthesis of histidine and purine/pyrimidine nucleotides. This pathway map also shows the Entner-Doudoroff pathway where 6-P-gluconate is dehydrated and then cleaved into pyruvate and glyceraldehyde-3P.

Pentose phosphate pathway, non-oxidative phase, fructose-6P => ribose-5P (module M00007, complete in this genome):
(1) D-Fructose 6-phosphate + D-Glyceraldehyde 3-phosphate <=> D-Erythrose 4-phosphate + D-Xylulose 5-phosphate (R01067, EC 2.2.1.1). Catalysed by transketolase: YSU_00560.
(2) D-Erythrose 4-phosphate + D-Fructose 6-phosphate <=> Sedoheptulose 7-phosphate + D-Glyceraldehyde 3-phosphate. Sedoheptulose 7-phosphate + D-Glyceraldehyde 3-phosphate <=> D-Erythrose 4-phosphate + D-Fructose 6-phosphate (R08575, EC 2.2.1.2). Catalysed by transaldolase: YSU_07500.
(3) Sedoheptulose 7-phosphate + D-Glyceraldehyde 3-phosphate <=> D-Ribose 5-phosphate + D-Xylulose 5-phosphate (R01641, EC 2.2.1.1). Catalysed by transketolase: YSU_00560.
(4) D-Xylulose 5-phosphate <=> D-Ribulose 5-phosphate. D-Ribulose 5-phosphate <=> D-Xylulose 5-phosphate (R01529, EC 5.1.3.1). Catalysed by ribulose-phosphate 3-epimerase: YSU_06620.
(5) D-Ribulose 5-phosphate <=> D-Ribose 5-phosphate. D-Ribose 5-phosphate <=> D-Ribulose 5-phosphate (R01056, EC 5.3.1.6). Catalysed by ribose 5-phosphate isomerase B: YSU_04245.

Pentose phosphate pathway (Pentose phosphate cycle) (module M00004, partly present):
(1) beta-D-Glucose 6-phosphate => D-Glucono-1,5-lactone 6-phosphate. Reaction R02736 or R10907. No gene is listed for this step.
(2) D-Glucono-1,5-lactone 6-phosphate => 6-Phospho-D-gluconate. Reaction R02035. No gene is listed for this step.
(3) 6-Phospho-D-gluconate => D-Ribulose 5-phosphate. Reaction R01528 or R10221. No gene is listed for this step.
(4) D-Ribulose 5-phosphate <=> D-Xylulose 5-phosphate. Reaction R01529 (YSU_06620), as in step 4 of module M00007.
(5) From the product of step 3: D-Ribulose 5-phosphate <=> D-Ribose 5-phosphate. Reaction R01056 (YSU_04245), as in step 5 of module M00007.
(6) D-Ribose 5-phosphate + D-Xylulose 5-phosphate <=> Sedoheptulose 7-phosphate + D-Glyceraldehyde 3-phosphate. Reaction R01641 (YSU_00560), as in step 3 of module M00007.
(7) Sedoheptulose 7-phosphate + D-Glyceraldehyde 3-phosphate <=> D-Erythrose 4-phosphate + D-Fructose 6-phosphate. Reaction R08575 (YSU_07500), as in step 2 of module M00007.
(8) D-Erythrose 4-phosphate + D-Xylulose 5-phosphate <=> D-Fructose 6-phosphate + D-Glyceraldehyde 3-phosphate. Reaction R01067 (YSU_00560), as in step 1 of module M00007.
(9) D-Fructose 6-phosphate <=> alpha-D-Glucose 6-phosphate. alpha-D-Glucose 6-phosphate <=> D-Fructose 6-phosphate (R13199, EC 5.3.1.9). Catalysed by glucose-6-phosphate isomerase: YSU_01250.
(10) alpha-D-Glucose 6-phosphate <=> beta-D-Glucose 6-phosphate (R02739, EC 5.3.1.9). Catalysed by glucose-6-phosphate isomerase: YSU_01250.

Further reactions:
* D-Fructose 1,6-bisphosphate <=> D-Glyceraldehyde 3-phosphate. D-Fructose 1,6-bisphosphate <=> Glycerone phosphate + D-Glyceraldehyde 3-phosphate (R01068, EC 4.1.2.13). Catalysed by fructose-bisphosphate aldolase, class II: YSU_02610.
* D-Ribose 5-phosphate <=> 5-Phospho-alpha-D-ribose 1-diphosphate. ATP + D-Ribose 5-phosphate <=> AMP + 5-Phospho-alpha-D-ribose 1-diphosphate (R01049, EC 2.7.6.1). Catalysed by ribose-phosphate pyrophosphokinase: YSU_04280.
* D-Fructose 1,6-bisphosphate => D-Fructose 6-phosphate. D-Fructose 1,6-bisphosphate + H2O <=> D-Fructose 6-phosphate + Orthophosphate (R00762, EC 3.1.3.11). Catalysed by fructose-1,6-bisphosphatase I: YSU_04850.
* alpha-D-Glucose 6-phosphate <=> beta-D-Fructose 6-phosphate (R02740, EC 5.3.1.9). Catalysed by glucose-6-phosphate isomerase: YSU_01250.
* alpha-D-Ribose 1-phosphate <=> D-Ribose 5-phosphate (R01057, EC 5.4.2.2). Catalysed by phosphomannomutase / phosphoglucomutase: YSU_01865.

Modules complete in this genome:
* PRPP biosynthesis, ribose-5P => PRPP (M00005)
* Pentose phosphate pathway, non-oxidative phase, fructose-6P => ribose-5P (M00007)
